One subsystem of filtered-Reactions.tbl (DriesClose/Validation-PaRMMoSaHN), a genome-scale metabolic model of an organism or community that the file does not name: 10 reactions and 7 genes.

- Glucose-1-phosphate <=> D-glucose-6-phosphate in the cytosol. alpha-D-Glucose 1-phosphate 1,6-phosphomutase (EC 5.4.2.2, 2.7.5.1), encoded by KMAKEL_12635. KEGG R08639; MetaNetX MNXR102548.
- Ribose 1-phosphate <=> ribose-5-phosphate in the cytosol. D-Ribose 1,5-phosphomutase (EC 5.4.2.7, 2.7.5.6), encoded by KMAKEL_08225 or KMAKEL_12635. MetaNetX MNXR106810.
- Maltose <=> TRHL in the cytosol. Maltose alpha-D-glucosylmutase (EC 5.4.99.16), encoded by KMAKEL_03100 or KMAKEL_03110 or KMAKEL_13490. KEGG R01557, R06218; MetaNetX MNXR101757.
- alpha-Maltose <=> TRHL in the cytosol. Maltose alpha-D-glucosylmutase (EC 5.4.99.16), encoded by KMAKEL_03100 or KMAKEL_03110 or KMAKEL_13490.
- beta-Maltose <=> TRHL in the cytosol. Maltose alpha-D-glucosylmutase (EC 5.4.99.16), encoded by KMAKEL_03100 or KMAKEL_03110 or KMAKEL_13490.
- alpha-D-Hexose 1-phosphate <=> alpha-D-Hexose 6-phosphate in the cytosol. alpha-D-Hexose 1-phosphate 1,6-phosphomutase (EC 5.4.2.2, 2.7.5.1), encoded by KMAKEL_12635. KEGG R03319; MetaNetX MNXR108091.
- branching glycogen => Glycogen in the cytosol. 1,4-alpha-glucan branching enzyme (glycogen -> bglycogen) (EC 2.4.1.18), encoded by KMAKEL_07295 or KMAKEL_18125.
- Amylose <=> Glycogen in the cytosol. 1,4-alpha-glucan branching enzyme (EC 2.4.1.18), encoded by KMAKEL_07295 or KMAKEL_18125.
- Glucose-1-phosphate <=> beta-D-Glucose 6-phosphate in the cytosol. alpha-D-glucose 1,6-phosphomutase (EC 5.4.2.2, 2.7.5.1), encoded by KMAKEL_12635.
- Ribose 1-phosphate <=> alpha-D-Ribose 5-phosphate in the cytosol. D-Ribose 1,5-phosphomutase (EC 5.4.2.7, 2.7.5.6), encoded by KMAKEL_08225 or KMAKEL_12635.

Genes: KMAKEL_12635, KMAKEL_08225, KMAKEL_03100, KMAKEL_03110, KMAKEL_13490, KMAKEL_07295, KMAKEL_18125

Subsystem: glycogen biosynthesis III (from alpha-maltose 1-phosphate)